One subsystem of bin14.mdl (vicru93/Community-scale-metabolic-modelling-in-AD), a genome-scale metabolic model of an organism or community that the file does not name: 7 reactions and 10 genes.
The model file names no subsystems; reactions are grouped by the subsystem or pathway that their identifiers have in BiGG, VMH, KEGG or MetaCyc, so a group may be only a fragment of its pathway.

- NADH + H+ + 2-Demethylmenaquinone 8 => NAD + 2-Demethylmenaquinol 8 in the cytosol. quinone reductase (EC 1.6.5.2, 1.6.5.3), encoded by Caproiciproducens_faecalis.CDS.13 and Caproiciproducens_faecalis.CDS.13_mRNA.
- L-Lactate + Ubiquinone-8 => Pyruvate + Ubiquinol-8 in the cytosol. lactate oxidation (EC 1.1.2.3), encoded by Caproiciproducens_faecalis.CDS.3237 and Caproiciproducens_faecalis.CDS.2808 and Caproiciproducens_faecalis.CDS.2808_mRNA and Caproiciproducens_faecalis.CDS.3237_mRNA.
- ATP + PPi + H+ <=> ADP + Triphosphate in the cytosol. polyphosphate kinase (EC 2.7.4.1), encoded by Caproiciproducens_faecalis.CDS.3086 and Caproiciproducens_faecalis.CDS.3086_mRNA.
- H+ [extracellular space] + Nitrate [cytosol] + Ubiquinol-8 [cytosol] => H2O [cytosol] + Nitrite [cytosol] + Ubiquinone-8 [cytosol]. Nitrate reductase (Ubiquinol-8) (periplasm) (EC 1.7.99.4), encoded by Caproiciproducens_faecalis.CDS.423_mRNA and Caproiciproducens_faecalis.CDS.423.
- NADH + H+ + Menaquinone 8 => NAD + Menaquinol 8 in the cytosol. NADH dehydrogenase (menaquinone-8 & 0 protons) (EC 1.6.5.3), encoded by Caproiciproducens_faecalis.CDS.13 and Caproiciproducens_faecalis.CDS.13_mRNA.
- H+ [extracellular space] + Nitrate [cytosol] + Menaquinol 8 [cytosol] => H2O [cytosol] + Nitrite [cytosol] + Menaquinone 8 [cytosol]. Nitrate reductase (Menaquinol-8) (periplasm), encoded by Caproiciproducens_faecalis.CDS.423_mRNA and Caproiciproducens_faecalis.CDS.423.
- L-Lactate + Menaquinone 8 => Pyruvate + Menaquinol 8 in the cytosol. L-Lactate dehydrogenase (menaquinone) (EC 1.1.2.3), encoded by Caproiciproducens_faecalis.CDS.3237 and Caproiciproducens_faecalis.CDS.2808 and Caproiciproducens_faecalis.CDS.2808_mRNA and Caproiciproducens_faecalis.CDS.3237_mRNA.

Subsystem: Oxidative Phosphorylation